thiazole component of thiamine diphosphate biosynthesis II in an organism or community that the file does not name
Subsystem of 1_base (AuReMe/MeneVal), a genome-scale metabolic model of an organism or community that the file does not name. It holds 4 reactions and 6 genes.

- H+ + pyruvate + D-glyceraldehyde 3-phosphate → 1-deoxy-D-xylulose 5-phosphate + CO2 in the cytosol. 1-deoxy-D-xylulose 5-phosphate synthase, encoded by c0531.
- 1-deoxy-D-xylulose 5-phosphate + 2-iminoacetate + a thiocarboxylated-[ThiS sulfur-carrier protein] → 2-[(2R,5Z)-2-carboxy-4-methylthiazol-5(2H)-ylidene]ethyl phosphate + 2 H2O + a [ThiS sulfur-carrier protein] in the cytosol. thiazole synthase, encoded by c4947.
- H+ + ATP + a [ThiS sulfur-carrier protein] → diphosphate + a carboxy-adenylated-[ThiS sulfur-carrier protein] in the cytosol. Adenylyltransferase thiF, encoded by c4949.
- L-cysteine + an [L-cysteine desulfurase]-L-cysteine → L-alanine + an [L-cysteine desulfurase]-S-sulfanyl-L-cysteine in the cytosol. Cysteine desulfurase, encoded by (c3381) or (c3056) or (c2075).